L-valine biosynthesis in an organism or community that the file does not name
Subsystem of filtered-Reactions.tbl (DriesClose/Validation-PaRMMoSaHN), a genome-scale metabolic model of an organism or community that the file does not name. It holds 21 reactions and 9 genes.

1. L-Leucine:2-oxoglutarate aminotransferase, EC 2.6.1.42
   2-Oxoglutarate + L-Leucine <-> L-Glutamate + 4MOP  (cytosol)
   Genes: EABAIN_06920

2. L-Valine:2-oxoglutarate aminotransferase, EC 2.6.1.42
   2-Oxoglutarate + L-Valine <-> L-Glutamate + 3-Methyl-2-oxobutanoate  (cytosol)
   Genes: EABAIN_06920

3. L-Isoleucine:2-oxoglutarate aminotransferase, EC 2.6.1.42
   2-Oxoglutarate + L-Isoleucine <-> L-Glutamate + 3MOP  (cytosol)
   Genes: EABAIN_06920

4. (R)-2,3-Dihydroxy-3-methylbutanoate:NADP+ oxidoreductase (isomerizing), EC 1.1.1.86, 1.1.1.89
   NADP + (2R)-2,3-dihydroxy-3-methylbutanoate <-> H+ + NADPH + (2S)-2-hydroxy-2-methyl-3-oxobutanoate  (cytosol)
   Genes: EABAIN_06485

5. (S)-2-Acetolactate pyruvate-lyase (carboxylating), EC 2.2.1.6, 4.1.3.18
   TPP + (2S)-2-hydroxy-2-methyl-3-oxobutanoate <-> Pyruvate + 2-Hydroxyethyl-ThPP  (cytosol)
   Genes: (EABAIN_06315 or EABAIN_06475 or EABAIN_11345) and EABAIN_06480

6. pyruvate:pyruvate acetaldehydetransferase (decarboxylating), EC 2.2.1.6, 4.1.3.18
   H+ + 2 Pyruvate -> CO2 + ALCTT  (cytosol)
   Genes: (EABAIN_06315 or EABAIN_06475 or EABAIN_11345) and EABAIN_06480

7. 2-Acetolactate pyruvate-lyase (carboxylating), EC 2.2.1.6, 4.1.3.18
   ALCTT + TPP <-> Pyruvate + 2-Hydroxyethyl-ThPP  (cytosol)
   Genes: (EABAIN_06315 or EABAIN_06475 or EABAIN_11345) and EABAIN_06480

8. pyruvate:thiamin diphosphate acetaldehydetransferase (decarboxylating), EC 2.2.1.6, 4.1.3.18
   H+ + Pyruvate + TPP -> CO2 + 2-Hydroxyethyl-ThPP  (cytosol)
   Genes: EABAIN_00235 and (EABAIN_00240 or EABAIN_06480) and (EABAIN_06315 or EABAIN_06475 or EABAIN_11345)

9. (S)-2-Aceto-2-hydroxybutanoate pyruvate-lyase (carboxylating), EC 2.2.1.6, 4.1.3.18
   2-Hydroxyethyl-ThPP + 2-Oxobutyrate <-> TPP + 2-Aceto-2-hydroxybutanoate  (cytosol)
   Genes: (EABAIN_06315 or EABAIN_06475 or EABAIN_11345) and EABAIN_06480

10. (S)-2-Aceto-2-hydroxybutanoate:NADP+ oxidoreductase (isomerizing), EC 1.1.1.86, 1.1.1.89
   2-Aceto-2-hydroxybutanoate <-> (R)-3-Hydroxy-3-methyl-2-oxopentanoate  (cytosol)
   Genes: EABAIN_06485

11. (R)-2,3-Dihydroxy-3-methylpentanoate:NADP+ oxidoreductase (isomerizing), EC 1.1.1.86, 1.1.1.89
   NADP + 2,3-Dihydroxy-3-methylvalerate <-> H+ + NADPH + (R)-3-Hydroxy-3-methyl-2-oxopentanoate  (cytosol)
   Genes: EABAIN_06485

12. ketol-acid reductoisomerase (2-Acetolactate), EC 1.1.1.86, 1.1.1.89
   H+ + NADPH + 2-Aceto-2-hydroxybutanoate <-> NADP + 2,3-Dihydroxy-3-methylvalerate  (cytosol)
   Genes: EABAIN_06485

13. (R)-2,3-Dihydroxy-3-methylpentanoate hydro-lyase, EC 4.2.1.9
   2,3-Dihydroxy-3-methylvalerate -> H2O + 3MOP  (cytosol)
   Genes: EABAIN_06470

14. dihydroxy-acid dehydratase (2,3-dihydroxy-3-methylpentanoate), EC 4.2.1.9
   2,3-Dihydroxy-3-methylvalerate -> H2O + (R)-2-Oxo-3-methylpentanoate  (cytosol)
   Genes: EABAIN_06470

15. pyruvate:2-oxobutanoate acetaldehydetransferase (decarboxylating), EC 2.2.1.6, 4.1.3.18
   H+ + Pyruvate + 2-Oxobutyrate -> CO2 + 2-Aceto-2-hydroxybutanoate  (cytosol)
   Genes: (EABAIN_06315 or EABAIN_06475 or EABAIN_11345) and EABAIN_06480

16. pyruvate:pyruvate acetaldehydetransferase (decarboxylating), EC 2.2.1.6, 4.1.3.18
   H+ + 2 Pyruvate -> CO2 + (2S)-2-hydroxy-2-methyl-3-oxobutanoate  (cytosol)
   Genes: (EABAIN_06315 or EABAIN_06475 or EABAIN_11345) and EABAIN_06480

17. (S)-2-Acetolactate methylmutase, EC 1.1.1.86, 1.1.1.89
   (2S)-2-hydroxy-2-methyl-3-oxobutanoate <-> 2-Oxo-3-hydroxyisovalerate  (cytosol)
   Genes: EABAIN_06485

18. (R)-2,3-Dihydroxy-3-methylbutanoate:NADP+ oxidoreductase (isomerizing), EC 1.1.1.86, 1.1.1.89
   NADP + 2,3-Dihydroxy-isovalerate <-> H+ + NADPH + 2-Oxo-3-hydroxyisovalerate  (cytosol)
   Genes: EABAIN_06485

19. 2,3-Dihydroxy-3-methylbutanoate:NADP+ oxidoreductase (isomerizing), EC 1.1.1.86, 1.1.1.89
   H+ + ALCTT + NADPH -> NADP + 2,3-Dihydroxy-isovalerate  (cytosol)
   Genes: EABAIN_06485

20. 2,3-Dihydroxy-3-methylbutanoate hydro-lyase, EC 4.2.1.9
   2,3-Dihydroxy-isovalerate -> H2O + 3-Methyl-2-oxobutanoate  (cytosol)
   Genes: EABAIN_06470

21. (R)-2,3-Dihydroxy-3-methylbutanoate hydro-lyase, EC 4.2.1.9
   (2R)-2,3-dihydroxy-3-methylbutanoate -> H2O + 3-Methyl-2-oxobutanoate  (cytosol)
   Genes: EABAIN_06470

Genes: EABAIN_06315, EABAIN_06475, EABAIN_11345, EABAIN_06480, EABAIN_00235, EABAIN_00240, EABAIN_06920, EABAIN_06470, EABAIN_06485